Phosphatidylcholine Biosynthesis PC(14:0/22:4(7Z,10Z,13Z,16Z)) (SMP0080453, PW081469)

Organism: Bos taurus
Category: Metabolite Pathway / Metabolic
Propagated by homology from SMP0014239

Summary
Phosphatidylcholines (PC) are a class of phospholipids that incorporate a phosphocholine headgroup into a diacylglycerol backbone. They are the most abundant phospholipid in eukaryotic cell membranes and has both structural and signalling roles. In eukaryotes, there exist two phosphatidylcholine biosynthesis pathways: the Kennedy pathway and the methylation pathway. The Kennedy pathway begins with the direct phosphorylation of free choline into phosphocholine followed by conversion into CDP-choline and subsequently phosphatidylcholine. It is the major synthesis route in animals. The methylation pathway involves the 3 successive methylations of phosphatidylethanolamine to form phosphatidylcholine. The first reaction of the Kennedy pathway involves the cytosol-localized enzyme choline/ethanolamine kinase catalyzing the conversion of choline into phosphocholine. Second, choline-phosphate cytidylyltransferase, localized to the endoplasmic reticulum membrane, catalyzes the conversion of phosphocholine to CDP-choline. Last, choline/ethanolaminephosphotransferase catalyzes phosphatidylcholine biosynthesis from CDP-choline. It requires either magnesium or manganese ions as cofactors. A parallel Kennedy pathway forms phosphatidylethanolamine from ethanolamine - the only difference being a different enzyme, ethanolamine-phosphate cytidylyltransferase, catalyzing the second step. Phosphatidylethanolamine is also synthesized from phosphatidylserine in the mitochondrial membrane by phosphatidylserine decarboxylase. Phosphatidylethanolamine funnels into the methylation pathway in which phosphatidylethanolamine N-methyltransferase (PEMT) then catalyzes three sequential N-methylation steps to convert phosphatidylethanolamine to phosphatidylcholine. PEMT uses S-adenosyl-L-methionine as a methyl donor.

Proteins
Phosphatidylethanolamine N-methyltransferase (PEMT, Q7YRH6); Phosphatidylserine decarboxylase proenzyme, mitochondrial (PISD, Q58DH2); Ethanolamine-phosphate cytidylyltransferase (PCYT2, Q5EA75); Choline kinase alpha (CHKA, F1MI39); Ethanolaminephosphotransferase 1 (SELENOI, Q17QM4)

Metabolites
Adenosine diphosphate; Adenosine triphosphate; CDP-Choline; CDP-Ethanolamine; Carbon dioxide; Choline; Cytidine monophosphate; Cytidine triphosphate; DG(14:0/22:4(7Z,10Z,13Z,16Z)/0:0); Ethanolamine; Hydrogen Ion; O-Phosphoethanolamine; PC(14:0/22:4(7Z,10Z,13Z,16Z)); PE(14:0/22:4(7Z,10Z,13Z,16Z)); PE-NMe(14:0/22:4(7Z,10Z,13Z,16Z)); PE-NMe2(14:0/22:4(7Z,10Z,13Z,16Z)); PS(14:0/22:4(7Z,10Z,13Z,16Z)); Phosphorylcholine; Pyrophosphate; S-Adenosylhomocysteine; S-Adenosylmethionine

Steps
1. PS(14:0/22:4(7Z,10Z,13Z,16Z)) => PE(14:0/22:4(7Z,10Z,13Z,16Z)) + Carbon dioxide; catalysed by Phosphatidylserine decarboxylase proenzyme, mitochondrial (PISD)
2. Transport: PE(14:0/22:4(7Z,10Z,13Z,16Z)) [Mitochondrial Inner Membrane] => PE(14:0/22:4(7Z,10Z,13Z,16Z)) [Mitochondrial membrane]
3. Transport: PE(14:0/22:4(7Z,10Z,13Z,16Z)) [Endoplasmic Reticulum Membrane] => PE(14:0/22:4(7Z,10Z,13Z,16Z)) [Mitochondrial membrane]
4. PE(14:0/22:4(7Z,10Z,13Z,16Z)) + S-Adenosylmethionine => S-Adenosylhomocysteine + PE-NMe(14:0/22:4(7Z,10Z,13Z,16Z)); catalysed by Phosphatidylethanolamine N-methyltransferase (PEMT)
5. PE-NMe(14:0/22:4(7Z,10Z,13Z,16Z)) + S-Adenosylmethionine => S-Adenosylhomocysteine + PE-NMe2(14:0/22:4(7Z,10Z,13Z,16Z)); catalysed by Phosphatidylethanolamine N-methyltransferase (PEMT); EC 2.1.1.71
6. PE-NMe2(14:0/22:4(7Z,10Z,13Z,16Z)) + S-Adenosylmethionine => S-Adenosylhomocysteine + PC(14:0/22:4(7Z,10Z,13Z,16Z)); catalysed by Phosphatidylethanolamine N-methyltransferase (PEMT); EC 2.1.1.71
7. Transport: PC(14:0/22:4(7Z,10Z,13Z,16Z)) [Endoplasmic Reticulum Membrane] => PC(14:0/22:4(7Z,10Z,13Z,16Z)) [Mitochondrial membrane]
8. Ethanolamine + Adenosine triphosphate => Adenosine diphosphate + Hydrogen Ion + O-Phosphoethanolamine; catalysed by Choline kinase alpha (CHKA); EC 2.7.1.82
9. Cytidine triphosphate + O-Phosphoethanolamine => CDP-Ethanolamine + Pyrophosphate; catalysed by Ethanolamine-phosphate cytidylyltransferase (PCYT2); EC 2.7.7.14
10. CDP-Ethanolamine + DG(14:0/22:4(7Z,10Z,13Z,16Z)/0:0) => Cytidine monophosphate + PE(14:0/22:4(7Z,10Z,13Z,16Z)); catalysed by Ethanolaminephosphotransferase 1 (SELENOI)
11. Choline + Adenosine triphosphate => Adenosine diphosphate + Phosphorylcholine; catalysed by Choline kinase alpha (CHKA)
12. Cytidine triphosphate + Phosphorylcholine => CDP-Choline + Pyrophosphate; catalysed by Ethanolamine-phosphate cytidylyltransferase (PCYT2); EC 2.7.7.15
13. DG(14:0/22:4(7Z,10Z,13Z,16Z)/0:0) + CDP-Choline => Cytidine monophosphate + PC(14:0/22:4(7Z,10Z,13Z,16Z)) + Hydrogen Ion; catalysed by Ethanolaminephosphotransferase 1 (SELENOI)

References
PMID 16305752, PMID 19393038, PMID 6859873